AGORA2 Acinetobacter radioresistens DSM 6976: Starch and sucrose metabolism
Organism: Acinetobacter radioresistens DSM 6976
3 reactions and 4 genes.

1. Sucrose:sucrose 1F-beta-D-fructosyltransferase
   2 Sucrose <=> 1F-beta-D-Fructosylsucrose + D-glucose  (cytosol)
   Genes: F939_RS04455 or WP_005023987.1

2. alpha,alpha-trehalose-phosphate synthase (UDP-forming), EC 2.4.1.15
   D-Glucose 6-phosphate + UDPglucose => H+ + alpha,alpha-Trehalose 6-phosphate + UDP  (cytosol)
   Genes: F939_RS14290

3. trehalose-phosphatase, EC 3.1.3.12
   H2O + alpha,alpha-Trehalose 6-phosphate => phosphate + Trehalose  (cytosol)
   Genes: F939_RS14285